One subsystem of AGORA 1.03 Bacillus thermoamylovorans, a genome-scale metabolic model of Bacillus thermoamylovorans: 3 reactions and 4 genes.

1. biotin-[acetyl-CoA-carboxylase] ligase, irreversible
   Biotinyl-5-AMP + Diphosphate => ATP + Biotin + H+  (cytosol)
   Genes: g.239847.CDS.2736

2. biotin-carboxyl-carrier-protein:carbon-dioxide ligase (ADP-forming)
   Holocarboxylase (biotin covalent bound to Lys residue of apoC) + ATP + Bicarbonate => ADP + Carboxybiotin-carboxyl-carrier protein + H+ + phosphate  (cytosol)
   Genes: g.239847.CDS.2924 and g.239847.CDS.2736 and g.239847.CDS.2036 and g.239847.CDS.2736

3. Biotin synthase, EC 2.8.1.6
   S-Adenosyl-L-methionine + Dethiobiotin + Sulfur => Biotin + 5-Deoxyadenosine + H+ + L-methionine  (cytosol)
   Genes: g.239847.CDS.2148

Subsystem: Biotin metabolism